EMBL GEMs Silanimonas lenta DSM 16282: Amino acids and related molecules
Organism: Silanimonas lenta DSM 16282
8 reactions and 5 genes.
The model file names no subsystems; reactions are grouped by the subsystem or pathway that their identifiers have in BiGG, VMH, KEGG or MetaCyc, so a group may be only a fragment of its pathway.

1. Arginase, EC 3.5.3.1
   L-Arginine + H2O => Urea + L Ornithine  (cytosol)
   Genes: WP_028770297.1

2. Ornithine transacetylase, EC 2.3.1.35
   N2-Acetyl-L-ornithine + L-Glutamate <=> N-Acetyl-L-glutamate + L Ornithine  (cytosol)

3. Dihydroxy acid dehydratase  2 3 dihydroxy 3 methylpentanoate
   (R)-2,3-Dihydroxy-3-methylpentanoate => H2O + R 2 Oxo 3 methylpentanoate  (cytosol)
   Genes: WP_037412663.1

4. Isoleucine dehydrogenase, EC 1.4.1.20, 1.4.1.9
   H2O + L-Isoleucine + NAD+ <=> H+ + NADH + Ammonium + R 2 Oxo 3 methylpentanoate  (cytosol)
   Genes: WP_028770225.1

5. Histidinol phosphate transaminase, EC 2.6.1.9
   L-Glutamate + 3-(Imidazol-4-yl)-2-oxopropyl phosphate => 2-Oxoglutarate + H+ + L-Histidinol phosphate  (cytosol)
   Genes: WP_028769576.1

6. Methylmalonate semialdehyde dehydrogenase  acylating
   CoA + NAD+ + S Methylmalonate semialdehyde => CO2 + NADH + Propanoyl-CoA  (cytosol)

7. L methionine R oxide reductase  trdrd
   Reduced thioredoxin + L methionine R oxide => H2O + L-Methionine + Oxidized thioredoxin  (cytosol)
   Genes: WP_051282544.1

8. L methionine R oxide  H2O2
   Hydrogen peroxide + L-Methionine => H2O + L methionine R oxide  (cytosol)
   Genes: WP_051282544.1

Genes: WP_028770297.1, WP_037412663.1, WP_028769576.1, WP_028770225.1, WP_051282544.1